Fatty acid biosynthesis in an organism or community that the file does not name
Subsystem of bin53.mdl (vicru93/Community-scale-metabolic-modelling-in-AD), a genome-scale metabolic model of an organism or community that the file does not name. It holds 36 reactions and 30 genes.
The model file names no subsystems; reactions are grouped by the subsystem or pathway that their identifiers have in BiGG, VMH, KEGG or MetaCyc, so a group may be only a fragment of its pathway.

1. (3R)-3-Hydroxybutanoyl-[acyl-carrier-protein] hydro-lyase (rxn05334_c0), EC 4.2.1.59, 2.3.1.86, 2.3.1.85, 4.2.1.58, 4.2.1.61
   (R)-3-Hydroxyoctanoyl-[acyl-carrier protein] <=> H2O + (2E)-Octenoyl-[acp]  (cytosol)
   Genes: bin53.fa_assembly.RAST.CDS.387_mRNA and bin53.fa_assembly.RAST.CDS.387

2. Octanoyl-[acyl-carrier protein]:malonyl-CoA C-acyltransferase(decarboxylating, oxoacyl- and enoyl-reducing) (rxn05325_c0), EC 2.3.1.86, 1.3.1.9
   NADH + H+ + (2E)-Octenoyl-[acp] => NAD + Octanoyl-ACP  (cytosol)
   Genes: bin53.fa_assembly.RAST.CDS.393

3. Octanoyl-[acyl-carrier protein]:malonyl-[acyl-carrier-protein] C-acyltransferase (decarboxylating) (rxn05343_c0), EC 2.3.1.86, 2.3.1.180, 2.3.1.85, 2.3.1.179, 2.3.1.41
   Octanoyl-ACP + Malonyl-acyl-carrierprotein- => CO2 + 3-oxodecanoyl-acp + ACP  (cytosol)
   Genes: (bin53.fa_assembly.RAST.CDS.395 and bin53.fa_assembly.RAST.CDS.395_mRNA) or (bin53.fa_assembly.RAST.CDS.389_mRNA and bin53.fa_assembly.RAST.CDS.389)

4. (3R)-3-Hydroxydecanoyl-[acyl-carrier-protein]:NADP+ oxidoreductase (rxn05338_c0), EC 2.3.1.85, 2.3.1.86, 1.1.1.100
   NADP + (R)-3-Hydroxydecanoyl-[acyl-carrier protein] <=> NADPH + H+ + 3-oxodecanoyl-acp  (cytosol)
   Genes: bin53.fa_assembly.RAST.CDS.391

5. [Acyl-carrier-protein] acetyltransferase (rxn05458_c0)
   CoA + H+ + hexadecanoyl-acp <=> Palmitoyl-CoA + ACP  (cytosol)
   Genes: bin53.fa_assembly.RAST.CDS.392 and bin53.fa_assembly.RAST.CDS.392_mRNA

6. Malonyl-CoA:[acyl-carrier-protein] S-malonyltransferase (rxn05465_c0), EC 2.3.1.85, 2.3.1.39, 2.3.1.86
   H+ + Malonyl-CoA + ACP <=> CoA + Malonyl-acyl-carrierprotein-  (cytosol)
   Genes: bin53.fa_assembly.RAST.CDS.1247_mRNA and bin53.fa_assembly.RAST.CDS.1247 and bin53.fa_assembly.RAST.CDS.392_mRNA and bin53.fa_assembly.RAST.CDS.392 and bin53.fa_assembly.RAST.CDS.394_mRNA and bin53.fa_assembly.RAST.CDS.394

7. butyryl-[acyl-carrier protein]:malonyl-[acyl-carrier-protein] C-acyltransferase (decarboxylating) (rxn05346_c0), EC 2.3.1.86, 2.3.1.180, 2.3.1.85, 2.3.1.179, 2.3.1.41
   Butyryl-ACP + Malonyl-acyl-carrierprotein- => CO2 + 3-Oxohexanoyl-[acp] + ACP  (cytosol)
   Genes: (bin53.fa_assembly.RAST.CDS.395 and bin53.fa_assembly.RAST.CDS.395_mRNA) or (bin53.fa_assembly.RAST.CDS.389_mRNA and bin53.fa_assembly.RAST.CDS.389)

8. (3R)-3-Hydroxyhexanoyl-[acyl-carrier-protein]:NADP+ oxidoreductase (rxn05337_c0), EC 2.3.1.85, 2.3.1.86, 1.1.1.100
   NADP + D-3-Hydroxyhexanoyl-[acp] <=> NADPH + 3-Oxohexanoyl-[acp]  (cytosol)
   Genes: bin53.fa_assembly.RAST.CDS.391

9. acetyl-CoA:[acyl-carrier-protein] S-acetyltransferase (rxn05349_c0), EC 2.3.1.38, 2.3.1.86, 2.3.1.180, 2.3.1.85, 2.3.1.179
   Acetyl-CoA + ACP <=> CoA + Acetyl-ACP  (cytosol)
   Genes: bin53.fa_assembly.RAST.CDS.1247_mRNA and bin53.fa_assembly.RAST.CDS.394_mRNA and bin53.fa_assembly.RAST.CDS.1247 and bin53.fa_assembly.RAST.CDS.394

10. Acyl-[acyl-carrier-protein]:malonyl-[acyl-carrier-protein] C-acyltransferase (decarboxylating) (rxn05347_c0), EC 2.3.1.86, 2.3.1.180, 2.3.1.85, 2.3.1.179, 2.3.1.41
   Malonyl-acyl-carrierprotein- + Acetyl-ACP => CO2 + Acetoacetyl-ACP + ACP  (cytosol)
   Genes: (bin53.fa_assembly.RAST.CDS.395 and bin53.fa_assembly.RAST.CDS.395_mRNA) or (bin53.fa_assembly.RAST.CDS.389_mRNA and bin53.fa_assembly.RAST.CDS.389)

11. (3R)-3-Hydroxybutanoyl-[acyl-carrier protein]:NADP+ oxidoreductase (rxn05339_c0), EC 2.3.1.85, 2.3.1.86, 1.1.1.100
   NADP + (R)-3-Hydroxybutanoyl-[acyl-carrier protein] <=> NADPH + Acetoacetyl-ACP  (cytosol)
   Genes: bin53.fa_assembly.RAST.CDS.391

12. hexanoyl-[acyl-carrier protein]:malonyl-[acyl-carrier-protein] C-acyltransferase (decarboxylating) (rxn05350_c0), EC 2.3.1.86, 2.3.1.180, 2.3.1.85, 2.3.1.179, 2.3.1.41
   H+ + Hexanoyl-ACP + Malonyl-acyl-carrierprotein- => CO2 + 3-oxooctanoyl-acp + ACP  (cytosol)
   Genes: (bin53.fa_assembly.RAST.CDS.395 and bin53.fa_assembly.RAST.CDS.395_mRNA) or (bin53.fa_assembly.RAST.CDS.389_mRNA and bin53.fa_assembly.RAST.CDS.389)

13. (3R)-3-Hydroxyoctanoyl-[acyl-carrier-protein]:NADP+ oxidoreductase (rxn05341_c0), EC 2.3.1.85, 2.3.1.86, 1.1.1.100
   NADP + (R)-3-Hydroxyoctanoyl-[acyl-carrier protein] <=> NADPH + H+ + 3-oxooctanoyl-acp  (cytosol)
   Genes: bin53.fa_assembly.RAST.CDS.391

14. FabH (rxn08766_c0), EC 2.3.1.180
   Acetyl-CoA + Malonyl-acyl-carrierprotein- => CoA + CO2 + Acetoacetyl-ACP  (cytosol)
   Genes: bin53.fa_assembly.RAST.CDS.395

15. Decanoyl-[acyl-carrier protein]:malonyl-[acyl-carrier-protein] C-acyltransferase (decarboxylating) (rxn05348_c0), EC 2.3.1.86, 2.3.1.180, 2.3.1.85, 2.3.1.179, 2.3.1.41
   Decanoyl-ACP + Malonyl-acyl-carrierprotein- => CO2 + 3-oxododecanoyl-acp + ACP  (cytosol)
   Genes: (bin53.fa_assembly.RAST.CDS.395 and bin53.fa_assembly.RAST.CDS.395_mRNA) or (bin53.fa_assembly.RAST.CDS.389_mRNA and bin53.fa_assembly.RAST.CDS.389)

16. (3R)-3-Hydroxydodecanoyl-[acyl-carrier-protein]:NADP+ oxidoreductase (rxn05340_c0), EC 2.3.1.85, 2.3.1.86, 1.1.1.100
   NADP + D-3-Hydroxydodecanoyl-[acp] <=> NADPH + 3-oxododecanoyl-acp  (cytosol)
   Genes: bin53.fa_assembly.RAST.CDS.391

17. dodecanoyl-[acyl-carrier-protein]:malonyl-[acyl-carrier-protein] C-acyltransferase (decarboxylating) (rxn05345_c0), EC 2.3.1.86, 2.3.1.180, 2.3.1.85, 2.3.1.179, 2.3.1.41
   Dodecanoyl-ACP + Malonyl-acyl-carrierprotein- => CO2 + 3-oxotetradecanoyl-acp + ACP  (cytosol)
   Genes: (bin53.fa_assembly.RAST.CDS.395 and bin53.fa_assembly.RAST.CDS.395_mRNA) or (bin53.fa_assembly.RAST.CDS.389_mRNA and bin53.fa_assembly.RAST.CDS.389)

18. (3R)-3-Hydroxytetradecanoyl-[acyl-carrier-protein]:NADP+ oxidoreductase (rxn05342_c0), EC 2.3.1.85, 2.3.1.86, 1.1.1.100
   NADP + HMA <=> NADPH + 3-oxotetradecanoyl-acp  (cytosol)
   Genes: bin53.fa_assembly.RAST.CDS.391

19. Tetradecanoyl-[acyl-carrier protein]:malonyl-[acyl-carrier-protein] C-acyltransferase (decarboxylating) (rxn05344_c0), EC 2.3.1.86, 2.3.1.180, 2.3.1.85, 2.3.1.179, 2.3.1.41
   Myristoyl-ACP + Malonyl-acyl-carrierprotein- => CO2 + 3-oxohexadecanoyl-acp + ACP  (cytosol)
   Genes: (bin53.fa_assembly.RAST.CDS.395 and bin53.fa_assembly.RAST.CDS.395_mRNA) or (bin53.fa_assembly.RAST.CDS.389_mRNA and bin53.fa_assembly.RAST.CDS.389)

20. (3R)-3-Hydroxypalmitoyl-[acyl-carrier-protein]:NADP+ oxidoreductase (rxn05336_c0), EC 2.3.1.85, 2.3.1.86, 1.1.1.100
   NADP + R-3-hydroxypalmitoyl-acyl-carrierprotein- <=> NADPH + 3-oxohexadecanoyl-acp  (cytosol)
   Genes: bin53.fa_assembly.RAST.CDS.391

21. biotin-carboxyl-carrier-protein:carbon-dioxide ligase (ADP-forming) (rxn06672_c0), EC 6.3.4.14
   ATP + H2CO3 + Holo-[carboxylase] => ADP + Phosphate + H+ + Carboxybiotin-carboxyl-carrier protein  (cytosol)
   Genes: bin53.fa_assembly.RAST.CDS.386 and bin53.fa_assembly.RAST.CDS.1173 and bin53.fa_assembly.RAST.CDS.386_mRNA

22. (3R)-3-Hydroxybutanoyl-[acyl-carrier-protein] hydro-lyase (rxn05329_c0), EC 4.2.1.58
   (R)-3-Hydroxybutanoyl-[acyl-carrier protein] <=> H2O + But-2-enoyl-[acyl-carrier protein]  (cytosol)
   Genes: bin53.fa_assembly.RAST.CDS.387_mRNA and bin53.fa_assembly.RAST.CDS.387

23. Butyryl-[acyl-carrier protein]:malonyl-CoA C-acyltransferase(decarboxylating, oxoacyl- and enoyl-reducing) (rxn05322_c0), EC 2.3.1.86, 1.3.1.9
   NADH + 2 H+ + But-2-enoyl-[acyl-carrier protein] => NAD + Butyryl-ACP  (cytosol)
   Genes: bin53.fa_assembly.RAST.CDS.393

24. (3R)-3-Hydroxypalmitoyl-[acyl-carrier-protein] hydro-lyase (rxn05335_c0), EC 2.3.1.85, 4.2.1.59, 2.3.1.86, 4.2.1.61
   HMA <=> H2O + (2E)-Tetradecenoyl-[acp]  (cytosol)
   Genes: bin53.fa_assembly.RAST.CDS.387_mRNA and bin53.fa_assembly.RAST.CDS.387

25. Tetradecanoyl-[acyl-carrier protein]:malonyl-CoA C-acyltransferase(decarboxylating, oxoacyl- and enoyl-reducing) (rxn05323_c0), EC 2.3.1.86, 1.3.1.9
   NADH + 2 H+ + (2E)-Tetradecenoyl-[acp] => NAD + Myristoyl-ACP  (cytosol)
   Genes: bin53.fa_assembly.RAST.CDS.393

26. fatty-acid--CoA ligase (hexadecenoate), peroxisomal (rxn09450_c0)
   ATP + CoA + hexadecenoate => PPi + AMP + Hexadecenoyl-CoA  (cytosol)
   Genes: bin53.fa_assembly.RAST.CDS.1221 and bin53.fa_assembly.RAST.CDS.574_mRNA and bin53.fa_assembly.RAST.CDS.900_mRNA and bin53.fa_assembly.RAST.CDS.1100 and bin53.fa_assembly.RAST.CDS.900 and bin53.fa_assembly.RAST.CDS.1100_mRNA and bin53.fa_assembly.RAST.CDS.1221_mRNA and bin53.fa_assembly.RAST.CDS.574

27. (3R)-3-Hydroxybutanoyl-[acyl-carrier-protein] hydro-lyase (rxn05330_c0), EC 2.3.1.85, 4.2.1.59, 2.3.1.86, 4.2.1.58
   D-3-Hydroxyhexanoyl-[acp] <=> H2O + (2E)-Hexenoyl-[acp]  (cytosol)
   Genes: bin53.fa_assembly.RAST.CDS.387_mRNA and bin53.fa_assembly.RAST.CDS.387

28. Hexanoyl-[acyl-carrier protein]:malonyl-CoA C-acyltransferase(decarboxylating, oxoacyl- and enoyl-reducing) (rxn05326_c0), EC 2.3.1.86, 1.3.1.9
   NADH + H+ + (2E)-Hexenoyl-[acp] => NAD + Hexanoyl-ACP  (cytosol)
   Genes: bin53.fa_assembly.RAST.CDS.393

29. Palmitate:CoA ligase (AMP-forming) (rxn00947_c0), EC 6.2.1.3
   ATP + CoA + Palmitate => PPi + AMP + H+ + Palmitoyl-CoA  (cytosol)
   Genes: bin53.fa_assembly.RAST.CDS.1221 and bin53.fa_assembly.RAST.CDS.574_mRNA and bin53.fa_assembly.RAST.CDS.900_mRNA and bin53.fa_assembly.RAST.CDS.1100 and bin53.fa_assembly.RAST.CDS.900 and bin53.fa_assembly.RAST.CDS.1100_mRNA and bin53.fa_assembly.RAST.CDS.1221_mRNA and bin53.fa_assembly.RAST.CDS.574

30. (3R)-3-Hydroxybutanoyl-[acyl-carrier-protein] hydro-lyase (rxn05331_c0), EC 4.2.1.59, 2.3.1.86, 2.3.1.85, 4.2.1.58, 4.2.1.60, 4.2.1.61
   D-3-Hydroxydodecanoyl-[acp] <=> H2O + (2E)-Dodecenoyl-[acp]  (cytosol)
   Genes: bin53.fa_assembly.RAST.CDS.387_mRNA and bin53.fa_assembly.RAST.CDS.387

31. Dodecanoyl-[acyl-carrier protein]:malonyl-CoA C-acyltransferase(decarboxylating, oxoacyl- and enoyl-reducing) (rxn05324_c0), EC 2.3.1.86, 1.3.1.9
   NADH + 2 H+ + (2E)-Dodecenoyl-[acp] => NAD + Dodecanoyl-ACP  (cytosol)
   Genes: bin53.fa_assembly.RAST.CDS.393

32. Acetyl-CoA:carbon-dioxide ligase (ADP-forming) (rxn00533_c0), EC 6.4.1.2
   ATP + Acetyl-CoA + H2CO3 => ADP + Phosphate + H+ + Malonyl-CoA  (cytosol)
   Genes: (bin53.fa_assembly.RAST.CDS.384 and bin53.fa_assembly.RAST.CDS.384_mRNA and bin53.fa_assembly.RAST.CDS.1506) or (bin53.fa_assembly.RAST.CDS.385_mRNA and bin53.fa_assembly.RAST.CDS.1506 and bin53.fa_assembly.RAST.CDS.385)

33. (3R)-3-Hydroxypalmitoyl-[acyl-carrier-protein] hydro-lyase (rxn05332_c0), EC 2.3.1.85, 2.3.1.86, 4.2.1.61
   R-3-hydroxypalmitoyl-acyl-carrierprotein- <=> H2O + (2E)-Hexadecenoyl-[acp]  (cytosol)
   Genes: bin53.fa_assembly.RAST.CDS.387_mRNA and bin53.fa_assembly.RAST.CDS.387

34. Hexadecanoyl-[acyl-carrier protein]:malonyl-CoA C-acyltransferase(decarboxylating, oxoacyl- and enoyl-reducing) (rxn05328_c0), EC 2.3.1.86, 1.3.1.9
   NADH + H+ + (2E)-Hexadecenoyl-[acp] => NAD + hexadecanoyl-acp  (cytosol)
   Genes: bin53.fa_assembly.RAST.CDS.393

35. (3R)-3-Hydroxybutanoyl-[acyl-carrier-protein] hydro-lyase (rxn05333_c0), EC 2.3.1.86, 2.3.1.85, 4.2.1.58, 4.2.1.60, 4.2.1.61
   (R)-3-Hydroxydecanoyl-[acyl-carrier protein] <=> H2O + H+ + (2E)-Decenoyl-[acp]  (cytosol)
   Genes: bin53.fa_assembly.RAST.CDS.387_mRNA and bin53.fa_assembly.RAST.CDS.387

36. Decanoyl-[acyl-carrier protein]:malonyl-CoA C-acyltransferase(decarboxylating, oxoacyl- and enoyl-reducing) (rxn05327_c0), EC 2.3.1.86, 1.3.1.9
   NADH + 2 H+ + (2E)-Decenoyl-[acp] => NAD + Decanoyl-ACP  (cytosol)
   Genes: bin53.fa_assembly.RAST.CDS.393

Genes: bin53.fa_assembly.RAST.CDS.387_mRNA, bin53.fa_assembly.RAST.CDS.387, bin53.fa_assembly.RAST.CDS.395, bin53.fa_assembly.RAST.CDS.395_mRNA, bin53.fa_assembly.RAST.CDS.389_mRNA, bin53.fa_assembly.RAST.CDS.389, bin53.fa_assembly.RAST.CDS.386, bin53.fa_assembly.RAST.CDS.1173, bin53.fa_assembly.RAST.CDS.386_mRNA, bin53.fa_assembly.RAST.CDS.393, bin53.fa_assembly.RAST.CDS.392, bin53.fa_assembly.RAST.CDS.392_mRNA, bin53.fa_assembly.RAST.CDS.391, bin53.fa_assembly.RAST.CDS.1247_mRNA, bin53.fa_assembly.RAST.CDS.1247, bin53.fa_assembly.RAST.CDS.394_mRNA, bin53.fa_assembly.RAST.CDS.394, bin53.fa_assembly.RAST.CDS.1221, bin53.fa_assembly.RAST.CDS.574_mRNA, bin53.fa_assembly.RAST.CDS.900_mRNA, bin53.fa_assembly.RAST.CDS.1100, bin53.fa_assembly.RAST.CDS.900, bin53.fa_assembly.RAST.CDS.1100_mRNA, bin53.fa_assembly.RAST.CDS.1221_mRNA, bin53.fa_assembly.RAST.CDS.574, bin53.fa_assembly.RAST.CDS.384, bin53.fa_assembly.RAST.CDS.384_mRNA, bin53.fa_assembly.RAST.CDS.1506, bin53.fa_assembly.RAST.CDS.385_mRNA, bin53.fa_assembly.RAST.CDS.385